One subsystem of Collinsella_aerofaciens_MODEL (pavan-kumar-s/community_modelling), a genome-scale metabolic model of Collinsella aerofaciens: 4 reactions and 2 genes.
The model file names no subsystems; reactions are grouped by the subsystem or pathway that their identifiers have in BiGG, VMH, KEGG or MetaCyc, so a group may be only a fragment of its pathway.

- NAD + 2-methyl-3-hydroxy-butyryl-CoA <=> NADH + H+ + 2-Methylacetoacetyl-CoA in the cytosol. (2S,3S)-3-hydroxy-2-methylbutanoyl-CoA:NAD+ oxidoreductase (EC 1.1.1.35, 1.1.1.178), encoded by Collinsella_aerofaciens.CDS.207.
- 2-Oxoglutarate + L-Isoleucine <=> L-Glutamate + 3MOP in the cytosol. L-Isoleucine:2-oxoglutarate aminotransferase (EC 2.6.1.42), encoded by Collinsella_aerofaciens.CDS.1684.
- 2-Oxoglutarate + L-Valine <=> L-Glutamate + 3-Methyl-2-oxobutanoate in the cytosol. L-Valine:2-oxoglutarate aminotransferase (EC 2.6.1.42, 2.6.1.6), encoded by Collinsella_aerofaciens.CDS.1684.
- 2-Oxoglutarate + L-Leucine <=> L-Glutamate + 4MOP in the cytosol. L-Leucine:2-oxoglutarate aminotransferase (EC 2.6.1.42, 2.6.1.6, 2.6.1.67), encoded by Collinsella_aerofaciens.CDS.1684.

Subsystem: Valine, leucine and isoleucine degradation